One subsystem of 91892.16 (emmamglass/PATHGENN), a genome-scale metabolic model of Legionella pneumophila subsp. fraseri: 40 reactions.
The model file names no subsystems; reactions are grouped by the subsystem or pathway that their identifiers have in BiGG, VMH, KEGG or MetaCyc, so a group may be only a fragment of its pathway.

1. TRANS-RXN-227.cm
   Citrulline [extracellular] ⇌ Citrulline [cytosol]

2. L-valine transport via ABC system (periplasm), EC 3.6.3.22
   H2O [extracellular] + ATP [cytosol] + L-Valine [extracellular] → ADP [cytosol] + Phosphate [cytosol] + H+ [cytosol] + L-Valine [cytosol]

3. calcium efflux  via ABC system, EC 3.6.3.-, 3.6.3.8, 7.2.2.h
   H2O [extracellular] + ATP [cytosol] + Ca2+ [extracellular] ⇌ Ca2+ [cytosol] + ADP [cytosol] + Phosphate [cytosol] + H+ [cytosol]

4. Chloride/Proton Antiport
   2 Cl- [extracellular] + H+ [extracellular] ⇌ H+ [cytosol] + 2 Cl- [cytosol]

5. adenosine transport via diffusion (extracellular to periplasm)
   Adenosine [extracellular] ⇌ Adenosine [cytosol]

6. deoxycytidine transport via diffusion (extracellular to periplasm)
   Deoxycytidine [extracellular] ⇌ Deoxycytidine [cytosol]

7. ATP phosphohydrolase (polar-amino-acid-importing), EC 3.6.3.21
   L-Tyrosine [extracellular] + H2O [extracellular] + ATP [cytosol] → ADP [cytosol] + Phosphate [cytosol] + H+ [cytosol] + L-Tyrosine [cytosol]

8. phosphate transport via ABC system (uptake, periplasm), EC 3.6.3.27, 3.A.1.7.-, 7.3.2.1
   H2O [extracellular] + ATP [cytosol] + Phosphate [extracellular] → ADP [cytosol] + 2 Phosphate [cytosol] + H+ [cytosol]

9. Folate Transport (Plasma Membrane)
   Folate [extracellular] ⇌ Folate [cytosol]

10. Thiamine transport via diffusion (extracellular to periplasm)
   Thiamin [extracellular] ⇌ Thiamin [cytosol]

11. Light_rxn_1
   2 NADPH [cytosol] + O2 [cytosol] + 14 H+ [cytosol] → 2 H2O [extracellular] + 2 NADP [cytosol] + 12 H+ [extracellular]

12. Mannose-6-phosphate transport via phosphate antiport (periplasm)
   D-mannose-6-phosphate [extracellular] + 2 Phosphate [extracellular] ⇌ 2 Phosphate [cytosol] + D-mannose-6-phosphate [cytosol]

13. MAN6P transport in/out via proton symport
   D-mannose-6-phosphate [extracellular] + H+ [extracellular] ⇌ H+ [cytosol] + D-mannose-6-phosphate [cytosol]

14. Cotransport of L-leucine and H+
   2 H+ [extracellular] + 2 L-Leucine [extracellular] ⇌ 2 H+ [cytosol] + 2 L-Leucine [cytosol]

15. Abc-Type Manganese Permease Complex, EC 3.6.3.35, 3.A.1.15.-, 7.2.2.c
   Mn2+ [extracellular] + H2O [extracellular] + ATP [cytosol] ⇌ Mn2+ [cytosol] + ADP [cytosol] + Phosphate [cytosol] + H+ [cytosol]

16. Oxaloacetate Decarboxylase (na pump)
   Oxaloacetate [extracellular] + H+ [extracellular] + 2 Na+ [extracellular] ⇌ CO2 [cytosol] + Pyruvate [cytosol] + 2 Na+ [cytosol]

17. Pantothenate transport via diffusion (extracellular to periplasm)
   PAN [extracellular] ⇌ PAN [cytosol]

18. JM_Cre_733
   Citrate [extracellular] + Oxaloacetate [extracellular] + H+ [extracellular] ⇌ Oxaloacetate [cytosol] + H+ [cytosol] + Citrate [cytosol]

19. magnesium transport in/out via permease (no H+), EC 1.A.35.-.-
   Mg [extracellular] ⇌ Mg [cytosol]

20. Cotransport of L-methionine and H+
   2 L-Methionine [extracellular] + 2 H+ [extracellular] ⇌ 2 L-Methionine [cytosol] + 2 H+ [cytosol]

21. Cotransport of L-phenylalanine and H+
   2 L-Phenylalanine [extracellular] + 2 H+ [extracellular] ⇌ 2 L-Phenylalanine [cytosol] + 2 H+ [cytosol]

22. Malonate transport via proton symport
   2 H+ [extracellular] + Malonate [extracellular] ⇌ 2 H+ [cytosol] + Malonate [cytosol]

23. Rxnbwi-115367.Ce
   Co2+ [extracellular] + H2O [extracellular] + ATP [cytosol] ⇌ ADP [cytosol] + Phosphate [cytosol] + H+ [cytosol] + Co2+ [cytosol]

24. Riboflavin permease
   Riboflavin [extracellular] ⇌ Riboflavin [cytosol]

25. TRANS-RXN0-240.cp
   BIOT [extracellular] ⇌ BIOT [cytosol]

26. Cotransport of L-histidine and H+
   2 H+ [extracellular] + 2 L-Histidine [extracellular] ⇌ 2 H+ [cytosol] + 2 L-Histidine [cytosol]

27. Vitamin B6 Transport (Plasma Membrane)
   Pyridoxol [extracellular] ⇌ Pyridoxol [cytosol]

28. Trans-Rxnbwi-115637.Ce.Maizeexp.Thr_Thr
   H+ [extracellular] + L-Threonine [extracellular] ⇌ H+ [cytosol] + L-Threonine [cytosol]

29. tryptophan uptake
   L-Tryptophan [extracellular] ⇌ L-Tryptophan [cytosol]

30. D-Glucose Transport Via Pep:Pyr Pts
   D-Glucose [extracellular] + Phosphoenolpyruvate [cytosol] → Pyruvate [cytosol] + D-glucose-6-phosphate [cytosol]

31. -
   L-Glutamate [extracellular] + L-Proline [extracellular] ⇌ L-Glutamate [cytosol] + L-Proline [cytosol]

32. aspartate-glutamate peroxisomal shuttle
   L-Glutamate [extracellular] + L-Aspartate [extracellular] ⇌ L-Glutamate [cytosol] + L-Aspartate [cytosol]

33. L-Lysine Transport Out Via Proton Antiport Reversible
   L-Lysine [extracellular] + H+ [extracellular] ⇌ L-Lysine [cytosol] + H+ [cytosol]

34. L-Isoleucine Transport In Via Sodium Symport
   L-Isoleucine [extracellular] + Na+ [extracellular] ⇌ L-Isoleucine [cytosol] + Na+ [cytosol]

35. Cotransport of L-glycine and H+
   2 Glycine [extracellular] + 2 H+ [extracellular] ⇌ 2 Glycine [cytosol] + 2 H+ [cytosol]

36. Trans-Rxnbwi-115362.Ce.Maizeexp.Asn_Asn
   L-Asparagine [extracellular] ⇌ L-Asparagine [cytosol]

37. Cotransport of L-serine and H+
   2 L-Serine [extracellular] + 2 H+ [extracellular] ⇌ 2 L-Serine [cytosol] + 2 H+ [cytosol]

38. Cotransport of L-alanine and H+
   2 L-Alanine [extracellular] + 2 H+ [extracellular] ⇌ 2 L-Alanine [cytosol] + 2 H+ [cytosol]

39. sodium independent glutamine/arginine exchange
   L-Arginine [extracellular] + L-Glutamine [extracellular] ⇌ L-Arginine [cytosol] + L-Glutamine [cytosol]

40. Cotransport of L-cysteine and H+
   2 H+ [extracellular] + 2 L-Cysteine [extracellular] ⇌ 2 H+ [cytosol] + 2 L-Cysteine [cytosol]

Subsystem: Transport